# Ascorbate and aldarate metabolism - Pseudomonas monteilii SB3101
KEGG pathway pmot00053
Organism: Pseudomonas monteilii SB3101 (Prokaryotes > Bacteria > other Gammaproteobacteria > Pseudomonas)
Genes are placed on KEGG's reference pathway by orthology. The organism may not use every step.
Class: Metabolism > Carbohydrate metabolism

Reactions
  UDP-glucose => UDP-glucuronate. UDP-glucose + H2O + 2 NAD+ <=> UDP-glucuronate + 2 NADH + 2 H+ (R00286, EC 1.1.1.22). Catalysed by UDPglucose 6-dehydrogenase: X970_13965.
  L-Gulonate <=> L-Gulono-1,4-lactone. L-Gulono-1,4-lactone + H2O <=> L-Gulonate (R02933, EC 3.1.1.17). Catalysed by gluconolactonase: X970_06765.
  D-Glucuronolactone <=> D-Glucarate. D-Glucuronolactone + NAD+ + 2 H2O <=> D-Glucarate + NADH + H+ (R02957, EC 1.2.1.3). Catalysed by aldehyde dehydrogenase (NAD+): X970_14975.
  D-Glucarate <=> 5-Dehydro-4-deoxy-D-glucarate. D-Glucarate <=> 5-Dehydro-4-deoxy-D-glucarate + H2O (R02752, EC 4.2.1.40). Catalysed by glucarate dehydratase: gudD (X970_22285).
  5-Dehydro-4-deoxy-D-glucarate <=> 2,5-Dioxopentanoate. 5-Dehydro-4-deoxy-D-glucarate <=> 2,5-Dioxopentanoate + H2O + CO2 (R02279, EC 4.2.1.41). Catalysed by 5-dehydro-4-deoxyglucarate dehydratase: X970_14505.
  2,5-Dioxopentanoate <=> 2-Oxoglutarate. 2,5-Dioxopentanoate + NADP+ + H2O <=> 2-Oxoglutarate + NADPH + H+ (R00264, EC 1.2.1.26, 1.2.1.3). Catalysed by aldehyde dehydrogenase (NAD+): X970_14975; 2,5-dioxopentanoate dehydrogenase: X970_08210, X970_08670, X970_14520, X970_19000.
  D-Glucarate <=> 2-Dehydro-3-deoxy-D-glucarate. D-Glucarate <=> 2-Dehydro-3-deoxy-D-glucarate + H2O (R08056, EC 4.2.1.40). Catalysed by glucarate dehydratase: gudD.
  L-Arabinonate <=> 2-Dehydro-3-deoxy-L-arabinonate. L-Arabinonate <=> 2-Dehydro-3-deoxy-L-arabinonate + H2O (R02522, EC 4.2.1.25). Catalysed by L-arabonate dehydrase: X970_08195.
  D-Galactarate <=> 5-Dehydro-4-deoxy-D-glucarate. D-Galactarate <=> 5-Dehydro-4-deoxy-D-glucarate + H2O (R05608, EC 4.2.1.42). Catalysed by galactarate dehydratase: X970_14515.
